# Cardiolipin Biosynthesis CL(22:5(4Z,7Z,10Z,13Z,16Z)/16:0/20:2(11Z,14Z)/16:1(9Z)) (SMP0313435)

Organism: Mus musculus
Category: Metabolite Pathway / Metabolic

## Description
Cardiolipin (CL) is an important component of the inner mitochondrial membrane where it constitutes about 20% of the total lipid composition. It is essential for the optimal function of numerous enzymes that are involved in mitochondrial energy metabolism (Wikipedia). Cardiolipin biosynthesis occurs mainly in the mitochondria, but there also exists an alternative synthesis route for CDP-diacylglycerol that takes place in the endoplasmic reticulum. This second route may supplement this pathway. All membrane-localized enzymes are coloured dark green in the image. First, dihydroxyacetone phosphate (or glycerone phosphate) from glycolysis is used by the cytosolic enzyme glycerol-3-phosphate dehydrogenase [NAD(+)] to synthesize sn-glycerol 3-phosphate. Second, the mitochondrial outer membrane enzyme glycerol-3-phosphate acyltransferase esterifies an acyl-group to the sn-1 position of sn-glycerol 3-phosphate to form 1-acyl-sn-glycerol 3-phosphate (lysophosphatidic acid or LPA). Third, the enzyme 1-acyl-sn-glycerol-3-phosphate acyltransferase converts LPA into phosphatidic acid (PA or 1,2-diacyl-sn-glycerol 3-phosphate) by esterifying an acyl-group to the sn-2 position of the glycerol backbone. PA is then transferred to the inner mitochondrial membrane to continue cardiolipin synthesis. Fourth, magnesium-dependent phosphatidate cytidylyltransferase catalyzes the conversion of PA into CDP-diacylglycerol. Fifth, CDP-diacylglycerol--glycerol-3-phosphate 3-phosphatidyltransferase synthesizes phosphatidylglycerophosphate (PGP). Sixth, phosphatidylglycerophosphatase and protein-tyrosine phosphatase dephosphorylates PGP to form phosphatidylglycerol (PG). Last, cardiolipin synthase catalyzes the synthesis of cardiolipin by transferring a phosphatidyl group from a second CDP-diacylglycerol to PG. It requires a divalent metal cation cofactor.

## Proteins
Glycerol-3-phosphate dehydrogenase [NAD(+)], cytoplasmic (Gpd1, P13707); Glycerol-3-phosphate dehydrogenase [NAD(+)], cytoplasmic (Gpd1, Q5DTS5); 1-Acyl-sn-glycerol-3-phosphate acyltransferase epsilon (Agpat5, Q9D1E8); 1-acyl-sn-glycerol-3-phosphate acyltransferase epsilon (Agpat5, Q8CGN6); Phosphatidate cytidylyltransferase 2 (Cds2, Q99L43); Phosphatidate cytidylyltransferase 2 (Cds2, Q6NSU1); CDP-diacylglycerol--glycerol-3-phosphate 3-phosphatidyltransferase, mitochondrial (Pgs1, Q8BHF7); CDP-diacylglycerol--glycerol-3-phosphate 3-phosphatidyltransferase, mitochondrial (Pgs1, Q8R4R7); Phosphatidylglycerophosphatase and protein-tyrosine phosphatase 1 (Ptpmt1, Q66GT5); Phosphatidylglycerophosphatase and protein-tyrosine phosphatase 1 (Ptpmt1, Q9D622); Glycerol-3-phosphate acyltransferase; Cardiolipin synthase

## Genes in the diagram
Gpam, Crls1

## Metabolites
CDP-DG(22:5(4Z,7Z,10Z,13Z,16Z)/16:0); Coenzyme A; Cytidine monophosphate; Cytidine triphosphate; Dihydroxyacetone phosphate; Glycerol 3-phosphate; Hydrogen Ion; LysoPA(22:5(4Z,7Z,10Z,13Z,16Z)/0:0); NAD; NADH; Osbondoyl-CoA; PA(22:5(4Z,7Z,10Z,13Z,16Z)/16:0); PG(16:0/16:0); PGP(22:5(4Z,7Z,10Z,13Z,16Z)/16:0); Phosphate; Pyrophosphate; Water

## Reactions among these elements
1. Cytidine triphosphate + PA(22:5(4Z,7Z,10Z,13Z,16Z)/16:0) => Pyrophosphate + CDP-DG(22:5(4Z,7Z,10Z,13Z,16Z)/16:0); enzyme: Phosphatidate cytidylyltransferase 2 (Cds2)
2. Dihydroxyacetone phosphate + NADH => Glycerol 3-phosphate + NAD; enzyme: Glycerol-3-phosphate dehydrogenase [NAD(+)], cytoplasmic (Gpd1)
3. CDP-DG(22:5(4Z,7Z,10Z,13Z,16Z)/16:0) + Glycerol 3-phosphate => PGP(22:5(4Z,7Z,10Z,13Z,16Z)/16:0) + Cytidine monophosphate; enzyme: CDP-diacylglycerol--glycerol-3-phosphate 3-phosphatidyltransferase, mitochondrial (Pgs1)
4. Osbondoyl-CoA + Glycerol 3-phosphate => Coenzyme A + LysoPA(22:5(4Z,7Z,10Z,13Z,16Z)/0:0); enzyme: Glycerol-3-phosphate acyltransferase (Gpam)

## References
PMID 3027100, PMID 3755721, PMID 3015943, PMID 1721057, PMID 16682971, PMID 16141072